1798.4 (emmamglass/ProbioticsAndWomensHealth): Tryptophan metabolism
Organism: Mycobacterium triviale
16 reactions and 19 genes.
The model file names no subsystems; reactions are grouped by the subsystem or pathway that their identifiers have in BiGG, VMH, KEGG or MetaCyc, so a group may be only a fragment of its pathway.
The model names genes by KEGG entries, such as mkr:MKOR_31860. These are probably homologs, not this organism's own genes.

reaction | equation | compartment | EC | gene rule | PMID
rxn11962_c: Hydorogen-peroxide:hydrogen-peroxide oxidoreductase | 2 3-Hydroxyanthranilate + 4 O2 → 2 O2- + Cinnavalininate + 2 H2O2 + 2 H+ | cytosol | 1.11.1.21, 1.11.1.6 | mthn:4412656_04451 or mkr:MKOR_31860 or mkr:MKOR_20830 or acta:C1701_20785 | -
rxn38702_c: Indole Acetamide Hydrolase | Indole-3-acetamide + H2O → Indoleacetate + NH3 | cytosol | 3.5.1.4 | mkr:MKOR_04000 or mkr:MKOR_16750 or lagg:B0E33_10030 or mxe:MYXE_15810 | -
rxn31901_c: Indole-3-acetaldehyde:NAD+ oxidoreductase | Indoleacetaldehyde + H2O + NAD ⇌ NADH + 2 H+ + Indoleacetate | cytosol | 1.2.1.3 | mfj:MFLOJ_04780 or mkr:MKOR_28660 or sld:T261_0279 or mkr:MKOR_37020 | -
rxn38356_c: 3-Indoleacetonitrile aminohydrolase | 3-Indoleacetonitrile + 2 H2O ⇌ NH3 + Indoleacetate | cytosol | 3.5.5.1 | mkr:MKOR_00640 | -
rxn34212_c: Arylformamidase | N-Formylkynurenine + H2O ⇌ L-Kynurenine + Formate + H+ | cytosol | 3.5.1.9 | kgy:EHF36_12685 | -
rxn03362_c: Aryl-formylamine amidohydrolase | 5-Hydroxy-N-formylkynurenine + H2O ⇌ 5-Hydroxykynurenine + Formate + H+ | cytosol | 3.5.1.9 | kgy:EHF36_12685 | -
rxn00729_c: N-Formylanthranilate amidohydrolase | Formylanthranilate + H2O ⇌ Formate + H+ + Anthranilate | cytosol | 3.5.1.9 | kgy:EHF36_12685 | -
rxn31773_c: Tryptamine:Oxygen Oxidoreductase(Deaminating) | Tryptamine + H2O + O2 → NH3 + H2O2 + Indoleacetaldehyde | cytosol | 1.4.3.22, 1.4.3.4, 1.4.3.6 | nbr:O3I_013440 | -
rxn21114_c: Serotonin Oxidase | Serotonin + H2O + O2 → NH3 + H2O2 + 5-Hydroxyindoleacetaldehyde | cytosol | 1.4.3.4 | nbr:O3I_013440 | -
rxn33432_c: 5-Hydroxyindoleacetaldehyde:NAD+ oxidoreductase | 5-Hydroxyindoleacetaldehyde + H2O + NAD ⇌ 5-Hydroxyindoleacetate + NADH + 2 H+ | cytosol | 1.2.1.3 | mfj:MFLOJ_04780 or mkr:MKOR_28660 or sld:T261_0279 or mkr:MKOR_37020 | -
rxn03358_c: 3-Hydroxykynurenamine:Oxygen Oxidoreductase(Deaminating)(Flavin-Containing) | 3-Hydroxykynurenamine + O2 → Quinoline-4,8-diol + NH3 + H2O2 | cytosol | 1.4.3.4 | nbr:O3I_013440 | -
rxn03359_c: 5-Hydroxykynurenamine:Oxygen Oxidoreductase(Deaminating)(Flavin-Containing) | 5-Hydroxykynurenamine + O2 → Quinoline-4,6-diol + NH3 + H2O2 | cytosol | 1.4.3.4 | nbr:O3I_013440 | -
rxn33618_c: 2-Oxoadipate Dehydrogenase Complex | NAD + CoA + 2-Oxoadipate ⇌ NADH + CO2 + Glutaryl-CoA | cytosol | 1.2.4.2, 1.8.1.4, 2.3.1.61 | bsd:BLASA_3982 | -
rxn02743_c: 2-Aminomuconate Aminohydrolase | o-Aminomuconate + H2O → NH3 + 4-Oxalocrotonate | cytosol | 3.5.99.5 | sufl:FIL70_14010 | -
rxn03003_c: 2-Amino-3-carboxymuconate semialdehyde carboxy-lyase | 2-Amino-3-carboxymuconate semialdehyde + H+ → 2-Aminomuconate semialdehyde + CO2 | cytosol | 4.1.1.45 | eak:EKH55_3926 | -
rxn02084_c: Acetyl-CoA:aralkylamine N-acetyltransferase | Acetyl-CoA + Serotonin → N-Acetylserotonin + CoA + H+ | cytosol | 2.3.1.87 | vbc:C5Q97_12290 | -

Genes: mthn:4412656_04451, mkr:MKOR_31860, mkr:MKOR_20830, acta:C1701_20785, mkr:MKOR_04000, mkr:MKOR_16750, lagg:B0E33_10030, mxe:MYXE_15810, mfj:MFLOJ_04780, mkr:MKOR_28660, sld:T261_0279, mkr:MKOR_37020, kgy:EHF36_12685, nbr:O3I_013440, bsd:BLASA_3982, mkr:MKOR_00640, sufl:FIL70_14010, eak:EKH55_3926, vbc:C5Q97_12290